One subsystem of LF_bin_15_pep (JianfengLiu1/Biohydrogen_GEMs_iMeta), a genome-scale metabolic model of an organism or community that the file does not name: 22 reactions and 5 genes.
The model file names no subsystems; reactions are grouped by the subsystem or pathway that their identifiers have in BiGG, VMH, KEGG or MetaCyc, so a group may be only a fragment of its pathway.

1. Murein D,D-endopeptidase (murein4px4px4p) (periplasm)
   H2O + Three disacharide linked murein units (tetrapeptide crosslinked tetrapeptide (A2pm->D-ala) & tetrapeptide corsslinked tetrapeptide (A2pm->D-ala)) (middle of chain) -> Three disacharide linked murein units (tetrapeptide crosslinked tetrapeptide (A2pm->D-ala), one uncrosslinked tetrapaptide) (middle of chain)  (periplasm)

2. Murein lytic transglycosylase (murein4px4p4p) (periplasm)
   Three disacharide linked murein units (tetrapeptide crosslinked tetrapeptide (A2pm->D-ala), one uncrosslinked tetrapaptide) (middle of chain) -> N-Acetyl-D-glucosamine(anhydrous)N-Acetylmuramyl-tetrapeptide + Two disacharide linked murein units, tetrapeptide corsslinked tetrapeptide (A2pm->D-ala) (middle of chain)  (periplasm)
   Genes: LF_bin_15_GM001360

3. N-Acetyl-D-glucosamine(anhydrous)N-Acetylmuramyl-tetrapeptide amidase (periplasm)
   N-Acetyl-D-glucosamine(anhydrous)N-Acetylmuramyl-tetrapeptide + H2O -> L-alanine-D-glutamate-meso-2,6-diaminoheptanedioate-D-alanine + N-Acetyl-D-glucosamine(anhydrous)N-Acetylmuramic acid  (periplasm)

4. Tetrapeptide L,D-carboxypeptidase (periplasm)
   L-alanine-D-glutamate-meso-2,6-diaminoheptanedioate-D-alanine + H2O -> L-alanine-D-glutamate-meso-2,6-diaminoheptanedioate + D-Alanine  (periplasm)

5. Tripeptide (LalaDgluMdap) transport via ABC system (periplasm)
   L-alanine-D-glutamate-meso-2,6-diaminoheptanedioate [periplasm] + ATP [cytosol] + H2O [cytosol] -> L-alanine-D-glutamate-meso-2,6-diaminoheptanedioate [cytosol] + ADP [cytosol] + H+ [cytosol] + Phosphate [cytosol]
   Genes: LF_bin_15_GM001473 or LF_bin_15_GM002177

6. UDP-N-acetylmuramate:L-alanyl-gamma-D-glutamyl-meso-diaminopimelate ligase
   L-alanine-D-glutamate-meso-2,6-diaminoheptanedioate + ATP + UDP-N-acetylmuramate -> ADP + H+ + Phosphate + UDP-N-acetylmuramoyl-L-alanyl-D-gamma-glutamyl-meso-2,6-diaminopimelate  (cytosol)

7. Tetrapeptide (LalaDgluMdapDala) transport via ABC system (periplasm)
   L-alanine-D-glutamate-meso-2,6-diaminoheptanedioate-D-alanine [periplasm] + ATP [cytosol] + H2O [cytosol] -> L-alanine-D-glutamate-meso-2,6-diaminoheptanedioate-D-alanine [cytosol] + ADP [cytosol] + H+ [cytosol] + Phosphate [cytosol]
   Genes: LF_bin_15_GM001473 or LF_bin_15_GM002177

8. Tetrapeptide L,D-carboxypeptidase
   L-alanine-D-glutamate-meso-2,6-diaminoheptanedioate-D-alanine + H2O -> L-alanine-D-glutamate-meso-2,6-diaminoheptanedioate + D-Alanine  (cytosol)
   Genes: LF_bin_15_GM000067

9. UDP-N-acetylmuramate:L-alanyl-gamma-D-glutamyl-meso-diaminopimelate-D-alanine ligase
   L-alanine-D-glutamate-meso-2,6-diaminoheptanedioate-D-alanine + ATP + UDP-N-acetylmuramate -> ADP + H+ + Phosphate + UDP-N-acetylmuramoyl-L-alanyl-D-gamma-glutamyl-meso-2,6-diaminopimelate-D-alanine  (cytosol)

10. UDP-N-acetylmuramoyl-L-alanyl-D-gamma-glutamyl-meso-2,6-diaminopimelate-D-alanine L,D-carboxypeptidase
   H2O + UDP-N-acetylmuramoyl-L-alanyl-D-gamma-glutamyl-meso-2,6-diaminopimelate-D-alanine -> D-Alanine + UDP-N-acetylmuramoyl-L-alanyl-D-gamma-glutamyl-meso-2,6-diaminopimelate  (cytosol)
   Genes: LF_bin_15_GM000067

11. Murein D,D-endopeptidase (murein4px4p) (periplasm)
   H2O + Two disacharide linked murein units, tetrapeptide corsslinked tetrapeptide (A2pm->D-ala) (middle of chain) -> Two linked disacharide tetrapeptide murein units (uncrosslinked, middle of chain)  (periplasm)

12. Murein lytic transglycosylase (murein4p4p) (periplasm)
   Two linked disacharide tetrapeptide murein units (uncrosslinked, middle of chain) -> 2 N-Acetyl-D-glucosamine(anhydrous)N-Acetylmuramyl-tetrapeptide  (periplasm)
   Genes: LF_bin_15_GM001360

13. Murein L,D-endopeptidase (murein3px3p) (periplasm)
   H2O + Two disacharide linked murein units, tripeptide crosslinked tripeptide (A2pm->A2pm) (middle of chain) -> Two linked disacharide tripeptide murein units (uncrosslinked, middle of chain)  (periplasm)
   Genes: LF_bin_15_GM001624

14. Murein lytic transglycosylase (murein3p3p) (periplasm)
   Two linked disacharide tripeptide murein units (uncrosslinked, middle of chain) -> 2 N-Acetyl-D-glucosamine(anhydrous)N-Acetylmuramyl-tripeptide  (periplasm)
   Genes: LF_bin_15_GM001360

15. N-Acetyl-D-glucosamine(anhydrous)N-Acetylmuramyl-tripeptide amidase (periplasm)
   N-Acetyl-D-glucosamine(anhydrous)N-Acetylmuramyl-tripeptide + H2O -> L-alanine-D-glutamate-meso-2,6-diaminoheptanedioate + N-Acetyl-D-glucosamine(anhydrous)N-Acetylmuramic acid  (periplasm)

16. GlcNAc-anhMurNAc tripeptide transport in via proton symport (periplasm)
   N-Acetyl-D-glucosamine(anhydrous)N-Acetylmuramyl-tripeptide [periplasm] + H+ [periplasm] -> N-Acetyl-D-glucosamine(anhydrous)N-Acetylmuramyl-tripeptide [cytosol] + H+ [cytosol]

17. N-Acetyl-D-glucosamine(anhydrous)N-Acetylmuramyl-tripeptide beta -1,4-N-acetylglucosaminidase
   N-Acetyl-D-glucosamine(anhydrous)N-Acetylmuramyl-tripeptide + H2O -> N-Acetyl-D-glucosamine + 1,6-anhydrous-N-Acetylmuramyl-tripeptide  (cytosol)

18. N-acetylglucosamine kinase, EC 2.7.1.59
   N-Acetyl-D-glucosamine + ATP -> N-Acetyl-D-glucosamine 6-phosphate + ADP + H+  (cytosol)

19. Anhydrous-N-Acetylmuramyl-tripeptide amidase
   1,6-anhydrous-N-Acetylmuramyl-tripeptide + H2O -> L-alanine-D-glutamate-meso-2,6-diaminoheptanedioate + 1,6-anhydrous-N-Acetylmuramate  (cytosol)

20. 1,6-anhydrous-N-Acetylmuramate kinase
   1,6-anhydrous-N-Acetylmuramate + ATP + H2O -> N-acetylmuramate 6-phosphate + ADP + H+  (cytosol)

21. Murein L,D-endopeptidase (murein5px3p) (periplasm)
   H2O + Two disacharide linked murein units, pentapeptide corsslinked tripeptide (A2pm->A2pm) (middle of chain) -> Two linked disacharide pentapeptide and tripeptide murein units (uncrosslinked, middle of chain)  (periplasm)
   Genes: LF_bin_15_GM001624

22. Murein lytic transglycosylase (murein4p3p) (periplasm)
   Two linked disacharide tetrapeptide and tripeptide murein units (uncrosslinked, middle of chain) -> N-Acetyl-D-glucosamine(anhydrous)N-Acetylmuramyl-tripeptide + N-Acetyl-D-glucosamine(anhydrous)N-Acetylmuramyl-tetrapeptide  (periplasm)
   Genes: LF_bin_15_GM001360

Subsystem: Murein Recycling